Reactions with no subsystem in an organism or community that the file does not name
Subsystem of draft (petemeng/metagenomics-best-practices), a genome-scale metabolic model of an organism or community that the file does not name. It holds 149 reactions and 9 genes.

1. Acyl-CoA dehydrogenase (decanoyl-CoA) (ACOAD4), EC 1.3.99.3
   Decanoyl-CoA (n-C10:0CoA) + Nicotinamide adenine dinucleotide → Trans-Dec-2-enoyl-CoA + H+ + Nicotinamide adenine dinucleotide - reduced  (cytosol)
   Genes: TRUNC_100__k141_30242_3

2. Acyl-CoA dehydrogenase (dodecanoyl-CoA) (ACOAD5)
   Dodecanoyl-CoA (n-C12:0CoA) + Nicotinamide adenine dinucleotide → Trans-Dodec-2-enoyl-CoA + H+ + Nicotinamide adenine dinucleotide - reduced  (cytosol)
   Genes: TRUNC_100__k141_30242_3

3. Phosphoadenylyl selenate reductase  thioredoxin (ADSELR)
   3'-Phosphoadenylylselenate + Reduced thioredoxin → 2 H+ + Adenosine 3',5'-bisphosphate + Selenite + Oxidized thioredoxin  (cytosol)
   Genes: TRUNC_100__k141_29181_73

4. L-alanine dehydrogenase (ALAD_L2)
   2 H+ + Nicotinamide adenine dinucleotide - reduced + Ammonia + Pyruvate → L-Alanine + H2O + Nicotinamide adenine dinucleotide  (cytosol)
   Genes: TRUNC_100__k141_20443_60

5. Biomass reaction (Growth)
   0.000223 10-Formyltetrahydrofolate + 0.513689 L-Alanine + 0.000223 S-Adenosyl-L-methionine + 0.295792 L-Arginine + 0.241055 L-Asparagine + 0.241055 L-Aspartate + 54.1248 ATP + 0.005205 Calcium + 0.005205 Chloride + 0.000576 Coenzyme A + 0.0001 Co2+ + 0.133508 CTP + 0.000709 Copper + 0.09158 L-Cysteine + 0.026166 DATP + 0.027017 DCTP + 0.027017 DGTP + 0.026166 DTTP + 0.000223 Flavin adenine dinucleotide oxidized + 0.006715 Fe2+ + 0.007808 Iron (Fe3+) + 0.26316 L-Glutamine + 0.26316 L-Glutamate + 0.612638 Glycine + 0.215096 GTP + 48.6015 H2O + 0.094738 L-Histidine + 0.290529 L-Isoleucine + 0.195193 Potassium + 0.450531 L-Leucine + 0.343161 L-Lysine + 0.153686 L-Methionine + 0.008675 Magnesium + 0.000223 5,10-Methylenetetrahydrofolate + 0.000691 Manganese + 0.0001 Menaquinol 8 + 0.001831 Nicotinamide adenine dinucleotide + 0.000447 Nicotinamide adenine dinucleotide phosphate + 0.185265 L-Phenylalanine + 0.221055 L-Proline + 0.000223 Pyridoxal 5'-phosphate + 0.000223 Riboflavin C17H20N4O6 + 0.215792 L-Serine + 0.004338 Sulfate + 0.000223 5,6,7,8-Tetrahydrofolate + 0.000223 Thiamine diphosphate + 0.253687 L-Threonine + 0.056843 L-Tryptophan + 0.137896 L-Tyrosine + 0.1 Undecaprenyl-diphospho-N-acetylmuramoyl-(N-acetylglucosamine)-L-ala-D-glu-meso-2,6-diaminopimeloyl-D-ala-D-ala + 0.144104 UTP + 0.423162 L-Valine + 0.000341 Zinc → 53.95 ADP + 53.95 H+ + 53.9457 Phosphate + 0.773903 Diphosphate  (cytosol)

6. Alcohol dehydrogenase  forward rxn  ethanol   acetaldehyde (ALCDpp)
   Ethanol + Pyrroloquinoline-quinone → Acetaldehyde + Reduced pyrroloquinoline-quinone  (periplasm)

7. AMP deaminase (AMPD2)
   AMP + H2O → IMP + Ammonia  (cytosol)
   Genes: TRUNC_100__k141_20443_127

8. Glycine oxidoreductase (NADH) (GOR1)
   Glyoxylate + 2 H+ + Nicotinamide adenine dinucleotide - reduced + Ammonia → Glycine + H2O + Nicotinamide adenine dinucleotide  (cytosol)
   Genes: TRUNC_100__k141_20443_60

9. Carboxylic acid dissociation (H2CO3D2)
   H+ + Bicarbonate ⇌ Carbonic acid  (cytosol)
   Genes: none (spontaneous)

10. 2C-methyl-D-erythritol 2,4 cyclodiphosphate dehydratase (FRDX) (MECDPDH3_syn)
   2-C-methyl-D-erythritol 2,4-cyclodiphosphate + 2 Reduced ferredoxin + H+ → 2 Oxidized ferredoxin + 1-hydroxy-2-methyl-2-(E)-butenyl 4-diphosphate + H2O  (cytosol)
   Genes: TRUNC_100__k141_26498_6

11. NADH peroxidase (NADHPO), EC 1.11.1.1
   Hydrogen peroxide + H+ + Nicotinamide adenine dinucleotide - reduced → 2 H2O + Nicotinamide adenine dinucleotide  (cytosol)
   Genes: TRUNC_100__k141_17028_21

12. L-threonine deaminase (THRD_L_1)
   L-Threonine → 2-Oxobutanoate + H+ + Ammonia  (cytosol)
   Genes: TRUNC_100__k141_21507_9

13. N  2 methyl 3 5 dinitrophenyl  4 methyl 3 5 dinitroaniline exchange (EX_2m35mdntha_e)
   N 2 methyl 3 5 dinitrophenyl 4 methyl 3 5 dinitroaniline ⇌  (extracellular space)

14. 2 methylpropanoic acid exchange (EX_2mpa_e)
   2 methylpropanoic acid ⇌  (extracellular space)

15. N N bis 3 5 dinitrotolyl  amine exchange (EX_35dnta_e)
   N N bis 3 5 dinitrotolyl amine ⇌  (extracellular space)

16. 3-Methylbutanoic acid exchange (EX_3mb_e)
   3-Methylbutanoic acid ⇌  (extracellular space)

17. Exchange of 4-ammoniobutanal (EX_4abutn_e)
   4-Aminobutanal ⇌  (extracellular space)

18. 4-Hydroxy-benzyl alcohol exchange (EX_4hba_e)
   4-Hydroxy-benzyl alcohol ⇌  (extracellular space)

19. 4-Hydroxybenzaldehyde exchange (EX_4hbald_e)
   4-Hydroxybenzaldehyde ⇌  (extracellular space)

20. EX 4hbz LPAREN e RPAREN (EX_4hbz_e)
   4-Hydroxybenzoate ⇌  (extracellular space)

21. L-alanine-L-glutamate exchange (EX_LalaLglu_e)
   L-alanine-L-glutamate ⇌  (extracellular space)

22. R  3 hydroxy  5Z  tetradecenic acid exchange (EX_R_3htd5e_e)
   3 hydroxy 5Z tetradecenic acid ⇌  (extracellular space)

23. Acetaldehyde exchange (EX_acald_e)
   Acetaldehyde ⇌  (extracellular space)

24. N-Acetyl-D-glucosamine exchange (EX_acgam_e)
   N-Acetyl-D-glucosamine ⇌  (extracellular space)

25. N-Acetyl-D-mannosamine exchange (EX_acmana_e)
   N-Acetyl-D-mannosamine ⇌  (extracellular space)

26. EX actn R LPAREN e RPAREN (EX_actn__R_e)
   R Acetoin ⇌  (extracellular space)

27. Agmatine exchange (EX_agm_e)
   Agmatine ⇌  (extracellular space)

28. Beta-Alanine exchange (EX_ala_B_e)
   Beta-Alanine ⇌  (extracellular space)

29. D-Alanine exchange (EX_ala__D_e)
   D-Alanine ⇌  (extracellular space)

30. L alaninylhistidine exchange (EX_alahis_e)
   L alaninylhistidine ⇌  (extracellular space)

31. L alaninylleucine exchange (EX_alaleu_e)
   L alaninylleucine ⇌  (extracellular space)

32. L alaninylthreonine exchange (EX_alathr_e)
   L alaninylthreonine ⇌  (extracellular space)

33. L alaninyltryptophan exchange (EX_alatrp_e)
   L alaninyltryptophan ⇌  (extracellular space)

34. L-Arginine exchange (EX_arg__L_e)
   L-Arginine ⇌  (extracellular space)

35. L-Aspartate exchange (EX_asp__L_e)
   L-Aspartate ⇌  (extracellular space)

36. Biotin exchange (EX_btn_e)
   Biotin ⇌  (extracellular space)

37. Butyrate (n-C4:0) exchange (EX_but_e)
   Butyrate (n-C4:0) ⇌  (extracellular space)

38. Benzoate exchange (EX_bz_e)
   Benzoate ⇌  (extracellular space)

39. Calcium exchange (EX_ca2_e), EC 3.6.3.8
   Calcium ⇌  (extracellular space)

40. Choline exchange (EX_chol_e)
   Choline ⇌  (extracellular space)

41. Citrate exchange (EX_cit_e)
   Citrate ⇌  (extracellular space)

42. Chloride exchange (EX_cl_e)
   Chloride ⇌  (extracellular space)

43. CO2 exchange (EX_co2_e)
   CO2 ⇌  (extracellular space)

44. EX co LPAREN e RPAREN (EX_co_e)
   Carbon monoxide ⇌  (extracellular space)

45. Co2+ exchange (EX_cobalt2_e)
   Co2+ ⇌  (extracellular space)

46. Cu2+ exchange (EX_cu2_e)
   Copper ⇌  (extracellular space)

47. Cu+ exchange (EX_cu_e)
   Cu+ ⇌  (extracellular space)

48. Enterochelin exchange (EX_enter_e)
   Enterochelin ⇌  (extracellular space)

49. Ethanol exchange (EX_etoh_e)
   Ethanol ⇌  (extracellular space)

50. Formaldehyde exchange (EX_fald_e)
   Formaldehyde ⇌  (extracellular space)

51. Fe2+ exchange (EX_fe2_e)
   Fe2+ ⇌  (extracellular space)

52. Fe3+ exchange (EX_fe3_e)
   Iron (Fe3+) ⇌  (extracellular space)

53. Fe(III)dicitrate exchange (EX_fe3dcit_e)
   Fe(III)dicitrate ⇌  (extracellular space)

54. Ferrypyoverdine  P putida KT2440 specific  exchange (EX_fe3pyovd_kt_e)
   Ferrypyoverdine P putida KT2440 specific ⇌  (extracellular space)

55. Fe-enterobactin exchange (EX_feenter_e)
   Fe-enterobactin ⇌  (extracellular space)

56. EX fol LPAREN e RPAREN (EX_fol_e)
   Folate ⇌  (extracellular space)

57. Formate exchange (EX_for_e)
   Formate ⇌  (extracellular space)

58. D-Fructose exchange (EX_fru_e)
   D-Fructose ⇌  (extracellular space)

59. EX_fuc_e
   L-fuculose ⇌  (extracellular space)

60. Sn-Glycero-3-phosphocholine exchange (EX_g3pc_e)
   Sn-Glycero-3-phosphocholine ⇌  (extracellular space)

61. Glycerophosphoglycerol exchange (EX_g3pg_e)
   Glycerophosphoglycerol ⇌  (extracellular space)

62. Glycerophosphoserine exchange (EX_g3ps_e)
   Glycerophosphoserine ⇌  (extracellular space)

63. D-Galactose exchange (EX_gal_e)
   D-Galactose ⇌  (extracellular space)

64. Galactitol exchange (EX_galt_e)
   Galactitol ⇌  (extracellular space)

65. D-Glucosamine exchange (EX_gam_e)
   D-Glucosamine ⇌  (extracellular space)

66. D-Glucose exchange (EX_glc__D_e)
   D-Glucose ⇌  (extracellular space)

67. D-Gluconate exchange (EX_glcn_e)
   D-Gluconate ⇌  (extracellular space)

68. L-Glutamine exchange (EX_gln__L_e)
   L-Glutamine ⇌  (extracellular space)

69. L-Glutamate exchange (EX_glu__L_e)
   L-Glutamate ⇌  (extracellular space)

70. Glycine betaine exchange (EX_glyb_e)
   Glycine betaine ⇌  (extracellular space)

71. Glycerol 3-phosphate exchange (EX_glyc3p_e)
   Glycerol 3-phosphate ⇌  (extracellular space)

72. Glycerol exchange (EX_glyc_e)
   Glycerol ⇌  (extracellular space)

73. L glycinylglutamine exchange (EX_glygln_e)
   L glycinylglutamine ⇌  (extracellular space)

74. L glycinylglutamate exchange (EX_glyglu_e)
   L glycinylglutamate ⇌  (extracellular space)

75. Exchange reaction for glycylglycine (EX_glygly_e)
   Glycylglycine ⇌  (extracellular space)

76. L Glycinylmethionine exchange (EX_glymet_e)
   L Glycinylmethionine ⇌  (extracellular space)

77. Exchange reaction for glycylphenylalaine (EX_glyphe_e)
   Glycylphenylalanine ⇌  (extracellular space)

78. L glycinylserine exchange (EX_glyser_e)
   L glycinylserine ⇌  (extracellular space)

79. Oxidized glutathione exchange (EX_gthox_e)
   Oxidized glutathione ⇌  (extracellular space)

80. Reduced glutathione exchange (EX_gthrd_e)
   Reduced glutathione ⇌  (extracellular space)

81. Guanine exchange (EX_gua_e)
   Guanine ⇌  (extracellular space)

82. H2 exchange (EX_h2_e)
   Hydrogen ⇌  (extracellular space)

83. Hydrogen peroxide exchange (EX_h2o2_e)
   Hydrogen peroxide ⇌  (extracellular space)

84. H2O exchange (EX_h2o_e)
   H2O ⇌  (extracellular space)

85. Hydrogen sulfide exchange (EX_h2s_e)
   Hydrogen sulfide ⇌  (extracellular space)

86. H+ exchange (EX_h_e)
   H+ ⇌  (extracellular space)

87. EX hco3 LPAREN e RPAREN (EX_hco3_e)
   Bicarbonate ⇌  (extracellular space)

88. L histidinylglycine exchange (EX_hisgly_e)
   L histidinylglycine ⇌  (extracellular space)

89. L histidinylhistidine exchange (EX_hishis_e)
   L histidinylhistidine ⇌  (extracellular space)

90. Hypoxanthine exchange (EX_hxan_e)
   Hypoxanthine ⇌  (extracellular space)

91. Isobutyrate exchange (EX_ibt_e)
   Isobutyrate ⇌  (extracellular space)

92. L-Isoleucine exchange (EX_ile__L_e)
   L-Isoleucine ⇌  (extracellular space)

93. Indole exchange (EX_indole_e)
   Indole ⇌  (extracellular space)

94. K+ exchange (EX_k_e)
   Potassium ⇌  (extracellular space)

95. L-Leucine exchange (EX_leu__L_e)
   L-Leucine ⇌  (extracellular space)

96. Exchange reaction for leucylleucine (EX_leuleu_e)
   Leucylleucine ⇌  (extracellular space)

97. L-Lysine exchange (EX_lys__L_e)
   L-Lysine ⇌  (extracellular space)

98. EX m xyl LPAREN e RPAREN (EX_m_xyl_e)
   M-Xylene ⇌  (extracellular space)

99. D-Mannose exchange (EX_man_e)
   D-Mannose ⇌  (extracellular space)

100. Methanol exchange (EX_meoh_e)
   Methanol ⇌  (extracellular space)

101. L-Methionine exchange (EX_met__L_e)
   L-Methionine ⇌  (extracellular space)

102. L Methionine S oxide exchange (EX_metox_e)
   L Methionine S oxide ⇌  (extracellular space)

103. Mg exchange (EX_mg2_e)
   Magnesium ⇌  (extracellular space)

104. Mn2+ exchange (EX_mn2_e)
   Manganese ⇌  (extracellular space)

105. Molybdate exchange (EX_mobd_e)
   Molybdate ⇌  (extracellular space)

106. Ammonia exchange (EX_nh4_e)
   Ammonium ⇌  (extracellular space)

107. Nitrite exchange (EX_no2_e)
   Nitrite ⇌  (extracellular space)

108. O2 exchange (EX_o2_e)
   O2 ⇌  (extracellular space)

109. Octadecenoate (n-C18:1) exchange (EX_ocdcea_e)
   Octadecenoate (n-C18:1) ⇌  (extracellular space)

110. Octanoate (n-C8:0) exchange (EX_octa_e)
   Octanoate (n-C8:0) ⇌  (extracellular space)

111. Ornithine exchange (EX_orn_e)
   Ornithine ⇌  (extracellular space)

112. Oxalate exchange (EX_oxa_e)
   Oxalate ⇌  (extracellular space)

113. EX p xyl LPAREN e RPAREN (EX_p_xyl_e)
   P-methyltoluene ⇌  (extracellular space)

114. Protoheme exchange (EX_pheme_e)
   Protoheme ⇌  (extracellular space)

115. Phosphate exchange (EX_pi_e)
   Phosphate ⇌  (extracellular space)

116. EX pime LPAREN e RPAREN (EX_pime_e)
   Pimelate ⇌  (extracellular space)

117. Propanoyl phosphate exchange (EX_ppap_e)
   Propanoyl phosphate ⇌  (extracellular space)

118. Diphosphate exchange (EX_ppi_e)
   Diphosphate ⇌  (extracellular space)

119. L-Prolinylglycine exchange (EX_progly_e)
   L-Prolinylglycine ⇌  (extracellular space)

120. EX_prohisglu_e
   Proline-histidine-glutamine tripeptide ⇌  (extracellular space)

121. Pentanoate exchange (EX_pta_e)
   Pentanoate ⇌  (extracellular space)

122. Putrescine exchange (EX_ptrc_e)
   Putrescine ⇌  (extracellular space)

123. Pyoverdine  P putida specific  exchange (EX_pyovd_kt_e)
   Pyoverdine P putida specific ⇌  (extracellular space)

124. EX s LPAREN e RPAREN (EX_s_e)
   Sulfur ⇌  (extracellular space)

125. Salmochelin S4 exchange (EX_salchs4_e)
   Salmochelin-S4 ⇌  (extracellular space)

126. Salmochelin S4 Fe III exchange (EX_salchs4fe_e)
   Salmochelin-S4-Fe-III ⇌  (extracellular space)

127. Selenate exchange (EX_sel_e)
   Selenate ⇌  (extracellular space)

128. L-Serine exchange (EX_ser__L_e)
   L-Serine ⇌  (extracellular space)

129. EX_serglugly_e
   Serine-glutamine-glycine tripeptide ⇌  (extracellular space)

130. Siroheme exchange (EX_sheme_e)
   Siroheme ⇌  (extracellular space)

131. Shikimate exchange (EX_skm_e)
   Shikimate ⇌  (extracellular space)

132. Selenite exchange (EX_slnt_e)
   Selenite ⇌  (extracellular space)

133. Sulfite exchange (EX_so3_e)
   Sulfite ⇌  (extracellular space)

134. Sulfate exchange (EX_so4_e)
   Sulfate ⇌  (extracellular space)

135. Spermidine exchange (EX_spmd_e)
   Spermidine ⇌  (extracellular space)

136. Sucrose exchange (EX_sucr_e)
   Sucrose ⇌  (extracellular space)

137. Taurine exchange (EX_taur_e)
   Taurine ⇌  (extracellular space)

138. Thymine exchange (EX_thym_e)
   Thymine ⇌  (extracellular space)

139. 2 4 6 Trinitrotoluene exchange (EX_tnt_e)
   2 4 6 Trinitrotoluene ⇌  (extracellular space)

140. EX tol LPAREN e RPAREN (EX_tol_e)
   Toluene ⇌  (extracellular space)

141. Trehalose exchange (EX_tre_e)
   Trehalose ⇌  (extracellular space)

142. Thiosulfate exchange (EX_tsul_e)
   Thiosulfate ⇌  (extracellular space)

143. Undecaprenyl phosphate exchange (EX_udcpp_e)
   Undecaprenyl phosphate ⇌  (extracellular space)

144. Uracil exchange (EX_ura_e)
   Uracil ⇌  (extracellular space)

145. Urea exchange (EX_urea_e)
   Urea ⇌  (extracellular space)

146. L-Valine exchange (EX_val__L_e)
   L-Valine ⇌  (extracellular space)

147. Zinc exchange (EX_zn2_e)
   Zinc ⇌  (extracellular space)

148. Phosphoadenylyl selenate reductase  glutaredoxin (ADSELR2)
   3'-Phosphoadenylylselenate + Glutaredoxin (reduced) → Glutaredoxin (oxidized) + 2 H+ + Adenosine 3',5'-bisphosphate + Selenite  (cytosol)
   Genes: TRUNC_100__k141_42102_17

149. Glutaredoxin reductase (GRXR), EC 1.8.4.2
   Glutaredoxin (oxidized) + 2 Reduced glutathione → Glutaredoxin (reduced) + Oxidized glutathione  (cytosol)
   Genes: TRUNC_100__k141_29874_15 or TRUNC_100__k141_42102_17